One subsystem of KBase model GCF_001593245.1, a genome-scale metabolic model of Aeromonas veronii: 5 reactions and 12 genes.
The model file names no subsystems; reactions are grouped by the subsystem or pathway that their identifiers have in BiGG, VMH, KEGG or MetaCyc, so a group may be only a fragment of its pathway.

- NAD + CoA + 3-Oxopropanoate ⇌ NADH + CO2 + Acetyl-CoA in the cytosol. 3-Oxopropanoate:NAD+ oxidoreductase (decarboxylating, CoA-acetylating) (EC 1.2.1.18, 1.2.1.27), encoded by AMS64_RS22445. KEGG R00705.
- L-Alanine + 3-Oxopropanoate ⇌ Pyruvate + beta-Alanine in the cytosol. L-Alanine:3-oxopropanoate aminotransferase (EC 2.6.1.18), encoded by AMS64_RS01695 and AMS64_RS22450. KEGG R00907.
- NADH + 2 H+ + beta-Alanine ⇌ H2O + NAD + 3-Aminopropanal in the cytosol. 3-aminopropanal:NAD+ oxidoreductase (EC 1.2.1.-, 1.2.1.19, 1.2.1.3), encoded by AMS64_RS17560 and AMS64_RS22460 and AMS64_RS12930. KEGG R00904.
- ATP + beta-Alanine + Pantoate → PPi + AMP + 2 H+ + PAN in the cytosol. (R)-Pantoate:beta-alanine ligase (AMP-forming) (EC 6.3.2.1), encoded by AMS64_RS04860. KEGG R02473.
- 3-Hydroxypropanoyl-CoA ⇌ H2O + Acrylyl-CoA in the cytosol. 3-Hydroxypropionyl-CoA hydro-lyase (EC 4.2.1.116, 4.2.1.17), encoded by AMS64_RS00935 and AMS64_RS10795 and AMS64_RS04380 and AMS64_RS10695 and AMS64_RS10020. KEGG R03045.

Genes: AMS64_RS22445, AMS64_RS01695, AMS64_RS22450, AMS64_RS00935, AMS64_RS10795, AMS64_RS04380, AMS64_RS10695, AMS64_RS10020, AMS64_RS17560, AMS64_RS22460, AMS64_RS12930, AMS64_RS04860

Subsystem: beta-Alanine metabolism